# Cardiolipin Biosynthesis CL(i-12:0/a-17:0/i-14:0/i-13:0)[rac] (SMP0420038)

Organism: Mus musculus
Category: Metabolite Pathway / Metabolic

## Description
Cardiolipin (CL) is an important component of the inner mitochondrial membrane where it constitutes about 20% of the total lipid composition. It is essential for the optimal function of numerous enzymes that are involved in mitochondrial energy metabolism (Wikipedia). Cardiolipin biosynthesis occurs mainly in the mitochondria, but there also exists an alternative synthesis route for CDP-diacylglycerol that takes place in the endoplasmic reticulum. This second route may supplement this pathway. All membrane-localized enzymes are coloured dark green in the image. First, dihydroxyacetone phosphate (or glycerone phosphate) from glycolysis is used by the cytosolic enzyme glycerol-3-phosphate dehydrogenase [NAD(+)] to synthesize sn-glycerol 3-phosphate. Second, the mitochondrial outer membrane enzyme glycerol-3-phosphate acyltransferase esterifies an acyl-group to the sn-1 position of sn-glycerol 3-phosphate to form 1-acyl-sn-glycerol 3-phosphate (lysophosphatidic acid or LPA). Third, the enzyme 1-acyl-sn-glycerol-3-phosphate acyltransferase converts LPA into phosphatidic acid (PA or 1,2-diacyl-sn-glycerol 3-phosphate) by esterifying an acyl-group to the sn-2 position of the glycerol backbone. PA is then transferred to the inner mitochondrial membrane to continue cardiolipin synthesis. Fourth, magnesium-dependent phosphatidate cytidylyltransferase catalyzes the conversion of PA into CDP-diacylglycerol. Fifth, CDP-diacylglycerol--glycerol-3-phosphate 3-phosphatidyltransferase synthesizes phosphatidylglycerophosphate (PGP). Sixth, phosphatidylglycerophosphatase and protein-tyrosine phosphatase dephosphorylates PGP to form phosphatidylglycerol (PG). Last, cardiolipin synthase catalyzes the synthesis of cardiolipin by transferring a phosphatidyl group from a second CDP-diacylglycerol to PG. It requires a divalent metal cation cofactor.

## References
PMID 3027100, PMID 3755721, PMID 3015943, PMID 1721057, PMID 16682971, PMID 16141072